2702.338 (emmamglass/Gardnerella_Pangenome): Nitrogen metabolism
Organism: Gardnerella vaginalis
3 reactions and 6 genes.
The model file names no subsystems; reactions are grouped by the subsystem or pathway that their identifiers have in BiGG, VMH, KEGG or MetaCyc, so a group may be only a fragment of its pathway.
The model names genes by KEGG entries, such as gva:HMPREF0424_0917. These are probably homologs, not this organism's own genes.

reaction | equation | compartment | EC | gene rule | PMID
ATP:carbamate phosphotransferase | Carbamate + ATP ⇌ ADP + Carbamoylphosphate | cytosol | 2.7.2.2 | gva:HMPREF0424_0917 or gva:HMPREF0424_0918 or haxi:HAALTHF_04080n | -
reduced ferredoxin:dinitrogen oxidoreductase (ATP-hydrolysing) | N2 + 16 H2O + 16 ATP + 8 Reducedferredoxin ⇌ H2 + 16 ADP + 16 Phosphate + 2 NH3 + 6 H+ + 8 Oxidizedferredoxin | cytosol | 1.18.6.1 | mdv:C5Q96_04625 or con:TQ29_04800 | -
ammonium-hydroxide:NADP+ oxidoreductase | Nitrite + 3 NADH + 4 H+ → NH4OH + H2O + 3 NAD | cytosol | 1.7.1.4 | mah:MEALZ_2286 | -